Steroid degradation - Francisella tularensis subsp. tularensis SCHU S4 NR-28534
KEGG pathway ftq00984
Organism: Francisella tularensis subsp. tularensis SCHU S4 NR-28534 (Prokaryotes > Bacteria > other Gammaproteobacteria > Francisella)
Projected from a reference pathway through KEGG orthologs, so not all of it need apply to this organism.
Class: Metabolism > Xenobiotics biodegradation and metabolism

Reactions
  3-[(3aS,4S,5R,7aS)-5-Hydroxy-7a-methyl-1-oxooctahydro-1H-inden-4-yl]-3-oxopropanoyl-CoA => Acetyl-CoA + (3aS,4S,5R,7aS)-5-Hydroxy-7a-methyl-1-oxooctahydro-1H-indene-4-carboxyl-CoA. 3-[(3aS,4S,5R,7aS)-5-Hydroxy-7a-methyl-1-oxooctahydro-1H-inden-4-yl]-3-oxopropanoyl-CoA + CoA <=> (3aS,4S,5R,7aS)-5-Hydroxy-7a-methyl-1-oxooctahydro-1H-indene-4-carboxyl-CoA + Acetyl-CoA (R13479, EC 2.3.1.16). Catalysed by acetyl-CoA acyltransferase: RO31_1795.
  9-Carboxy-6-methyl-3,7-dioxononanoyl-CoA => Acetyl-CoA + 7-Carboxy-4-methyl-5-oxoheptanoyl-CoA. 9-Carboxy-6-methyl-3,7-dioxononanoyl-CoA + CoA <=> 7-Carboxy-4-methyl-5-oxoheptanoyl-CoA + Acetyl-CoA (R13483, EC 2.3.1.16). Catalysed by acetyl-CoA acyltransferase: RO31_1795.
  3,24-Dioxocholest-4-en-26-oyl-CoA => Propanoyl-CoA + 3-Oxochol-4-en-24-oyl-CoA. 3,24-Dioxocholest-4-en-26-oyl-CoA + CoA <=> 3-Oxochol-4-en-24-oyl-CoA + Propanoyl-CoA (R13467, EC 2.3.1.16). Catalysed by acetyl-CoA acyltransferase: RO31_1795.
  3,22-Dioxochol-4-en-24-oyl-CoA => Acetyl-CoA + 3-Oxopregnene-20-carboxyl-CoA. 3,22-Dioxochol-4-en-24-oyl-CoA + CoA <=> 3-Oxopregnene-20-carboxyl-CoA + Acetyl-CoA (R13471, EC 2.3.1.16). Catalysed by acetyl-CoA acyltransferase: RO31_1795.
